Alternate Carbon Metabolism in Selenomonas ruminantium subsp lactilytica TAM6421
Subsystem of EMBL GEMs Selenomonas ruminantium subsp lactilytica TAM6421, a genome-scale metabolic model of Selenomonas ruminantium subsp lactilytica TAM6421. It holds 74 reactions and 80 genes.
The model file names no subsystems; reactions are grouped by the subsystem or pathway that their identifiers have in BiGG, VMH, KEGG or MetaCyc, so a group may be only a fragment of its pathway.

- 5-Dehydro-D-gluconate + H+ + NADPH <-> D-Gluconate + NADP+ in the cytosol. 5-dehydro-D-gluconate reductase (EC 1.1.1.69), encoded by WP_041914479.1.
- ATP + D-Gluconate -> 6-Phospho-D-gluconate + ADP + H+ in the cytosol. Gluconokinase (EC 2.7.1.12), encoded by WP_041914207.1.
- D-Ribulose 5-phosphate <-> D-Arabinose 5-phosphate in the cytosol. Arabinose-5-phosphate isomerase (EC 5.3.1.13), encoded by WP_080585475.1.
- Arbutin 6-phosphate + H2O -> D-Glucose 6-phosphate + Hydroquinone in the cytosol. Arbutin 6-phosphate glucohydrolase (EC 3.2.1.86), encoded by WP_014423396.1.
- D-Glucose 1-phosphate <-> D-Glucose 6-phosphate in the cytosol. Phosphoglucomutase (EC 5.4.2.5), encoded by WP_014424041.1 or WP_014424864.1 or WP_014425546.1 or WP_050992779.1.
- N-acetylmuramate 6-phosphate + H2O -> N-Acetyl-D-glucosamine 6-phosphate + D-Lactate in the cytosol. N-acetylmuramate 6-phosphate hydrolase (EC 4.2.1.126), encoded by WP_014424735.1.
- N-Acetyl-D-glucosamine 6-phosphate + H2O -> Acetate + D-Glucosamine 6-phosphate in the cytosol. N-acetylglucosamine-6-phosphate deacetylase (EC 3.5.1.25), encoded by WP_014425270.1.
- D-Glucosamine 6-phosphate + H2O -> D-Fructose 6-phosphate + Ammonium in the cytosol. Glucosamine-6-phosphate deaminase (EC 3.5.99.6), encoded by WP_014425041.1.
- D-Fructose 6-phosphate + H2O -> D-Fructose + Phosphate in the cytosol. D-fructose 6-phosphate phosphatase, encoded by WP_014423553.1 or WP_014425679.1.
- ATP + D-Fructose -> ADP + D-Fructose 6-phosphate + H+ in the cytosol. Hexokinase (D-fructose:ATP) (EC 2.7.1.4), encoded by WP_014424727.1.
- D-Mannitol 1-phosphate + NAD+ <-> D-Fructose 6-phosphate + H+ + NADH in the cytosol. Mannitol-1-phosphate 5-dehydrogenase (EC 1.1.1.17), encoded by WP_014425297.1.
- D-Mannose 6-phosphate <-> D-Fructose 6-phosphate in the cytosol. Mannose-6-phosphate isomerase (EC 5.3.1.8), encoded by WP_014425474.1 or WP_014425480.1 or WP_014425696.1.
- N-Acetyl-D-mannosamine 6-phosphate <-> N-Acetyl-D-glucosamine 6-phosphate in the cytosol. N-acetylmannosamine 6-phosphate epimerase (EC 5.1.3.9), no gene assigned.
- NAD+ + Butanol <-> Butanal + H+ + NADH in the cytosol. Alcohol dehydrogenase (butanol) (EC 1.1.1, 1.1.1.-), encoded by WP_014431259.1.
- D-Altronate -> 2-Dehydro-3-deoxy-D-gluconate + H2O in the cytosol. Altronate hydrolase (EC 4.2.1.7), encoded by WP_014423288.1.
- 2-Dehydro-3-deoxy-D-gluconate + ATP -> 2-Dehydro-3-deoxy-D-gluconate 6-phosphate + ADP + H+ in the cytosol. 2-dehydro-3-deoxygluconokinase (EC 2.7.1.45), no gene assigned.
- N-Acetyl-D-mannosamine + ATP -> N-Acetyl-D-mannosamine 6-phosphate + ADP + H+ in the cytosol. N-acetyl-D-mannosamine kinase (EC 2.7.1.60), encoded by WP_014425433.1.
- D Arabinose <-> D-Ribulose in the cytosol. L-fucose isomerase (EC 5.3.1.3), encoded by WP_014424186.1.
- L-Arabinose <-> L-Ribulose in the cytosol. L-arabinose isomerase (EC 5.3.1.4), encoded by WP_014425857.1.
- ATP + L-Ribulose -> ADP + H+ + L-Ribulose 5-phosphate in the cytosol. L-ribulokinase (L-ribulose) (EC 2.7.1.16), encoded by WP_014425431.1.
- L-Ribulose 5-phosphate <-> D-Xylulose 5-phosphate in the cytosol. L-ribulose-phosphate 4-epimerase (EC 5.1.3.4), encoded by WP_014423554.1.
- H2O + 6pgg c -> D-Glucose 6-phosphate + D-Glucose in the cytosol. 6-phospho-beta-glucosidase, encoded by WP_014423396.1.
- H2O + Cyclic diguanosine monophosphate -> H+ + 5-Phosphoguanylyl(3->5)guanosine in the cytosol. 3,5-cyclic-nucleotide phosphodiesterase, encoded by WP_014423254.1 or WP_014424324.1 or WP_014424613.1 or WP_014425647.1 or WP_014425764.1 or WP_041914240.1 or WP_050992772.1 or WP_050992808.1.
- Dihydroxyacetone + Phosphoenolpyruvate -> Dihydroxyacetone phosphate + Pyruvate in the cytosol. Dihydroxyacetone phosphotransferase (EC 2.7.1.121), encoded by WP_014424110.1 and WP_014424504.1 and WP_014425025.1 and WP_014425026.1 and WP_014425794.1.
- Glycerol 3-phosphate + NADP+ <-> Dihydroxyacetone phosphate + H+ + NADPH in the cytosol. Glycerol-3-phosphate dehydrogenase (NADP) (EC 1.1.1.94), encoded by WP_014425540.1.
- D-Tagatose 1,6-biphosphate <-> Dihydroxyacetone phosphate + Glyceraldehyde 3-phosphate in the cytosol. Tagatose-bisphosphate aldolase (EC 4.1.2.40), no gene assigned.
- ATP + Deoxyribose -> 2-Deoxy-D-ribose 5-phosphate + ADP + H+ in the cytosol. Deoxyribokinase (EC 2.7.1.15), encoded by WP_014425638.1.
- 2-Deoxy-D-ribose 5-phosphate -> Acetaldehyde + Glyceraldehyde 3-phosphate in the cytosol. Deoxyribose-phosphate aldolase (EC 4.1.2.4), encoded by WP_014425378.1.
- 2-Deoxy-D-ribose 1-phosphate <-> 2-Deoxy-D-ribose 5-phosphate in the cytosol. Phosphopentomutase 2 (deoxyribose) (EC 5.4.2.7), encoded by WP_014425377.1.
- H2O + Sucrose 6-phosphate -> D-Fructose + D-Glucose 6-phosphate in the cytosol. Beta-fructofuranosidase (EC 3.2.1.26), encoded by WP_014423169.1 or WP_014424070.1 or WP_014431198.1.
- ATP + D-Fructose 1-phosphate -> ADP + D-Fructose 1,6-bisphosphate + H+ in the cytosol. Fructose-1-phosphate kinase (EC 2.7.1.56), encoded by WP_014423198.1.
- Alpha-D-Galactose 1-phosphate + H2O -> D-Galactose + Phosphate in the periplasm. D-galactose 1-phosphatase (EC 3.1.3.94), encoded by WP_041914579.1.
- H2O + Melibiose -> D-Galactose + D-Glucose in the cytosol. A-galactosidase (melibiose) (EC 3.2.1.22), encoded by WP_014425561.1 or WP_014425841.1.
- ATP + D-Galactose <-> ADP + Alpha-D-Galactose 1-phosphate + H+ in the cytosol. Galactokinase (EC 2.7.1.6), encoded by WP_014425411.1.
- D-Glucuronate <-> D-Fructuronate in the cytosol. Glucuronate isomerase (D-glucuronate) (EC 5.3.1.12), encoded by WP_014423289.1 or WP_014423371.1.
- D-Galacturonate <-> D-Tagaturonate in the cytosol. Glucuronate isomerase (D-galacturonate) (EC 5.3.1.12), encoded by WP_014423289.1 or WP_014423371.1.
- D-Altronate + NAD+ <-> H+ + NADH + D-Tagaturonate in the cytosol. Tagaturonate reductase (EC 1.1.1.58), encoded by WP_014423287.1.
- H2O + Lactose -> D-Galactose + D-Glucose in the cytosol. B-galactosidase (EC 3.2.1.23), encoded by WP_014425562.1.
- H2O + Lactose -> D-Galactose + D-Glucose in the periplasm. B-galactosidase (EC 3.2.1.23), encoded by WP_014425401.1.
- H+ + L-Lactaldehyde + NADH <-> (S)-Propane-1,2-diol + NAD+ in the cytosol. Lacaldehyde reductase (S-propane-1,2-diol forming) (EC 1.1.1.77), encoded by WP_014431259.1.
- D-Malate + NAD+ -> CO2 + NADH + Pyruvate in the cytosol. Malate decarboxylating oxidoreductase (decarboxylating) (EC 1.1.1.83), encoded by WP_014423542.1.
- 2-Oxobutanoate + CoA -> Formate + Propanoyl-CoA in the cytosol. 2-Oxobutanoate formate lyase (EC 2.3.1.54), encoded by WP_014424289.1 and WP_014424290.1.
- 2-Oxobutanoate + CoA + Ferredoxin (oxidized form 4:2) <-> CO2 + H+ + Propanoyl-CoA + Ferredoxin (reduced form 4:2) in the cytosol. Pyruvate synthase, no gene assigned.
- Propanoyl-CoA + Succinate -> Propionate (n-C3:0) + Succinyl-CoA in the cytosol. Propanoyl-CoA: succinate CoA-transferase (EC 2.8.3.1), encoded by WP_014424711.1.
- ATP + CoA + Propionate (n-C3:0) -> ADP + Phosphate + Propanoyl-CoA in the cytosol. Acetate-CoA ligase (ADP-forming) (EC 6.2.1.13), no gene assigned.
- Succinyl-CoA -> (S)-Methylmalonyl-CoA in the cytosol. Methylmalonyl-CoA mutase, encoded by WP_014423926.1.
- H+ + (S)-Methylmalonyl-CoA -> CO2 + Propanoyl-CoA in the cytosol. Methylmalonyl-CoA decarboxylase (EC 4.1.1.9), no gene assigned.
- (R)-Methylmalonyl-CoA <-> (S)-Methylmalonyl-CoA in the cytosol. Methylmalonyl-CoA epimerase (EC 5.1.99.1), encoded by WP_014424707.1.
- Succinyl-CoA -> (R)-Methylmalonyl-CoA in the cytosol. Methylmalonyl-CoA mutase (EC 5.4.99.2), encoded by WP_014423926.1 or (WP_014424709.1 and WP_014424710.1).
- ATP + CoA + Phenylacetic acid -> AMP + Phenylacetyl-CoA + Diphosphate in the cytosol. Phenylacetate-CoA ligase (EC 6.2.1.30), encoded by WP_014431156.1 or WP_014431246.1.
- ATP + D-Tagatose 6-phosphate -> ADP + H+ + D-Tagatose 1,6-biphosphate in the cytosol. Phosphofructokinase (EC 2.7.1.56), encoded by WP_014423580.1 or WP_014425688.1 or WP_014425939.1.
- 2-Phosphoglycolate + H2O -> Glycolate + Phosphate in the cytosol. Phosphoglycolate phosphatase (EC 3.1.3.18), encoded by WP_014424650.1 or WP_014425186.1 or WP_050992779.1.
- D-Mannose 1-phosphate <-> D-Mannose 6-phosphate in the cytosol. Phosphomannomutase (EC 5.4.2.8), encoded by WP_014424041.1 or WP_014424864.1 or WP_014425698.1.
- H2O + D-Mannose 6-phosphate -> D-Mannose + Phosphate in the cytosol. Mannose 6-phosphate phosphatase, encoded by WP_014423553.1 or WP_014425679.1.
- ATP + D-Mannose -> ADP + H+ + D-Mannose 6-phosphate in the cytosol. Hexokinase (D-mannose:ATP) (EC 2.7.1.7), encoded by WP_014424727.1.
- Alpha-D-Ribose 1-phosphate <-> Alpha-D-Ribose 5-phosphate in the cytosol. Phosphopentomutase (EC 5.4.2, 5.4.2.2, 5.4.2.7), encoded by WP_014424864.1 or WP_014425377.1.
- H2O + Alpha-D-Ribose 5-phosphate -> Phosphate + D-Ribose in the cytosol. Ribose 5-phosphate phosphatase, encoded by WP_014423553.1 or WP_014425679.1.
- ATP + D-Ribose -> ADP + H+ + Alpha-D-Ribose 5-phosphate in the cytosol. Ribokinase (EC 2.7.1.15), encoded by WP_014425638.1.
- H2O + Sucrose -> D-Fructose + D-Glucose in the cytosol. Sucrose hydrolyzing enzyme (EC 3.2.1.48), encoded by WP_014423169.1 or WP_014424070.1 or WP_014425844.1 or WP_014431198.1 or WP_014431201.1.
- H2O + Alpha,alpha'-Trehalose 6-phosphate -> D-Glucose 6-phosphate + D-Glucose in the cytosol. Trehalose-6-phosphate hydrolase (EC 3.2.1.93), encoded by WP_014425844.1.
- UDPglucose <-> UDPgalactose in the cytosol. UDPglucose 4-epimerase (EC 5.1.3.2), encoded by WP_014423739.1 or WP_014425410.1 or WP_014425506.1 or WP_014425802.1.
- D-Xylose <-> D-Xylulose in the cytosol. Xylose isomerase (EC 5.3.1.5), no gene assigned.
- ATP + D-Xylulose -> ADP + H+ + D-Xylulose 5-phosphate in the cytosol. Xylulokinase (EC 2.7.1.17), encoded by WP_014423219.1.
- Maltose + Maltotriose -> D-Glucose + Maltotetraose in the cytosol. Amylomaltase (maltotriose) (EC 2.4.1.25), encoded by WP_014423594.1.
- Maltose + Maltotetraose -> D-Glucose + Maltopentaose in the cytosol. Amylomaltase (maltotetraose) (EC 2.4.1.25), encoded by WP_014423594.1.
- Maltose + Maltopentaose -> D-Glucose + Maltohexaose in the cytosol. Amylomaltase (maltopentaose) (EC 2.4.1.25), encoded by WP_014423594.1.
- Maltose + Maltohexaose -> D-Glucose + Maltoheptaose in the cytosol. Amylomaltase (maltohexaose) (EC 2.4.1.25), encoded by WP_014423594.1.
- H2O + Maltoheptaose -> D-Glucose + Maltohexaose in the cytosol. Maltodextrin glucosidase (maltoheptaose) (EC 3.2.1.20), encoded by WP_014425841.1 or WP_014425844.1.
- H2O + Maltohexaose -> D-Glucose + Maltopentaose in the cytosol. Maltodextrin glucosidase (maltohexaose) (EC 3.2.1.20), encoded by WP_014425841.1 or WP_014425844.1.
- H2O + Maltopentaose -> D-Glucose + Maltotetraose in the cytosol. Maltodextrin glucosidase (maltopentaose) (EC 3.2.1.74), encoded by WP_014425841.1 or WP_014425844.1.
- H2O + Maltotetraose -> D-Glucose + Maltotriose in the cytosol. Maltodextrin glucosidase (maltotetraose), encoded by WP_014425841.1 or WP_014425844.1.
- H2O + Maltotriose -> D-Glucose + Maltose in the cytosol. Maltodextrin glucosidase (maltotriose) (EC 3.2.1.20), encoded by WP_014425841.1 or WP_014425844.1.
- Glycerol 3-phosphate + H2O -> Glycerol + Phosphate in the cytosol. Glycerol-3-phosphatase (EC 3.1.3.21), encoded by WP_014423553.1 or WP_014425679.1.
- ATP + Glycerol -> ADP + Glycerol 3-phosphate + H+ in the cytosol. Glycerol kinase (EC 2.7.1.30), encoded by WP_014423378.1.

Genes: WP_041914479.1, WP_080585475.1, WP_014423396.1, WP_014424735.1, WP_014425270.1, WP_014431259.1, WP_014423288.1, WP_014423594.1, WP_014425433.1, WP_014424186.1, WP_014425857.1, WP_014423254.1, WP_014424324.1, WP_014424613.1, WP_014425647.1, WP_014425764.1, WP_041914240.1, WP_050992772.1, WP_050992808.1, WP_014424110.1, WP_014424504.1, WP_014425025.1, WP_014425026.1, WP_014425794.1, WP_014425638.1, WP_014425378.1, WP_014423553.1, WP_014425679.1, WP_014423169.1, WP_014424070.1, WP_014431198.1, WP_014423198.1, WP_014425540.1, WP_014425041.1, WP_041914579.1, WP_014425411.1, WP_014425561.1, WP_014425841.1, WP_014423378.1, WP_041914207.1, WP_014423289.1, WP_014423371.1, WP_014424727.1, WP_014425562.1, WP_014425401.1, WP_014425297.1, WP_014423542.1, WP_014425474.1, WP_014425480.1, WP_014425696.1, WP_014425844.1, WP_014424707.1, WP_014423926.1, WP_014424709.1, WP_014424710.1, WP_014424289.1, WP_014424290.1, WP_014431156.1, WP_014431246.1, WP_014423580.1, WP_014425688.1, WP_014425939.1, WP_014424650.1, WP_014425186.1, WP_050992779.1, WP_014424041.1, WP_014424864.1, WP_014425546.1, WP_014425698.1, WP_014424711.1, WP_014425377.1, WP_014425431.1, WP_014423554.1, WP_014431201.1, WP_014423287.1, WP_014423739.1, WP_014425410.1, WP_014425506.1, WP_014425802.1, WP_014423219.1